# Degradation of aromatic compounds - Acidisarcina polymorpha
KEGG pathway abas01220
Organism: Acidisarcina polymorpha (Prokaryotes > Bacteria > Acidobacteriota > Acidisarcina)
Projected from a reference pathway through KEGG orthologs, so not all of it need apply to this organism.
Class: Pathway map

Microorganisms are known to be capable of degrading diverse chemical substances including man-made chemicals in the environment that are mostly aromatic compounds. This diagram illustrates combination patterns of reaction modules for biodegradation of aromatic compounds, consisting of three main types of ring dihydroxylation modules, followed by meta- or ortho-cleavage modules, together with an optional preprocessing module for converting methyl group to carboxyl group on the aromatic ring.

Reactions
* 2-Hydroxy-2,4-pentadienoate => 4-Hydroxy-2-oxopentanoate. 2-Hydroxy-2,4-pentadienoate + H2O <=> 4-Hydroxy-2-oxopentanoate (R02601, EC 4.2.1.80). Catalysed by 2-keto-4-pentenoate hydratase: ACPOL_1425.
* 2-Oxo-2,3-dihydrofuran-5-acetate => 3-Oxoadipate. 2-Oxo-2,3-dihydrofuran-5-acetate + H2O <=> 3-Oxoadipate (R02991, EC 3.1.1.24). Catalysed by 3-oxoadipate enol-lactonase: ACPOL_3501.
* 2-Carboxy-2,5-dihydro-5-oxofuran-2-acetate => 2-Oxo-2,3-dihydrofuran-5-acetate. 2-Carboxy-2,5-dihydro-5-oxofuran-2-acetate <=> 2-Oxo-2,3-dihydrofuran-5-acetate + CO2 (R03470, EC 4.1.1.44). Catalysed by 4-carboxymuconolactone decarboxylase: ACPOL_0571, ACPOL_2689, ACPOL_2690, ACPOL_2752, ACPOL_2753, ACPOL_4268, ACPOL_4484.
* Phenol => 4-Hydroxybenzoate. 4-Hydroxybenzoate <=> Phenol + CO2 (R01238, EC 4.1.1.61). Catalysed by flavin prenyltransferase: ACPOL_0154.
* epsilon-Caprolactone => 6-Hydroxyhexanoic acid. epsilon-Caprolactone + H2O <=> 6-Hydroxyhexanoic acid (R03751, EC 3.1.1.17, 3.1.1.83). Catalysed by gluconolactonase: ACPOL_3231; epsilon-lactone hydrolase: ACPOL_0034, ACPOL_2645, ACPOL_3124, ACPOL_4054.
* 2,4-Dichlorophenol => 3,5-Dichlorocatechol. 2,4-Dichlorophenol + Oxygen + NADPH + H+ <=> 3,5-Dichlorocatechol + NADP+ + H2O (R03997, EC 1.14.13.20). Catalysed by 2,4-dichlorophenol 6-monooxygenase: ACPOL_6348, ACPOL_6587.
* 4-Chlorophenol => 4-Chlorocatechol. 4-Chlorophenol + Oxygen + NADPH + H+ <=> 4-Chlorocatechol + NADP+ + H2O (R05441, EC 1.14.13.20). Catalysed by 2,4-dichlorophenol 6-monooxygenase: ACPOL_6348, ACPOL_6587.
* (4R,7R)-4-Isopropenyl-7-methyl-2-oxo-oxepanone => (3R)-6-Hydroxy-3-isopropenyl-heptanoate. (4R,7R)-4-Isopropenyl-7-methyl-2-oxo-oxepanone + H2O <=> (3R)-6-Hydroxy-3-isopropenyl-heptanoate (R06390, EC 3.1.1.83). Catalysed by epsilon-lactone hydrolase: ACPOL_0034, ACPOL_2645, ACPOL_3124, ACPOL_4054.
* 1-Hydroxymethylnaphthalene => 1-Naphthaldehyde. 1-Hydroxymethylnaphthalene + NAD+ <=> 1-Naphthaldehyde + NADH + H+ (R06917, EC 1.1.1.1). Catalysed by alcohol dehydrogenase, propanol-preferring: ACPOL_1939, ACPOL_5223.
* (2-Naphthyl)methanol => 2-Naphthaldehyde. (2-Naphthyl)methanol + NAD+ <=> 2-Naphthaldehyde + NADH + H+ (R06927, EC 1.1.1.1). Catalysed by alcohol dehydrogenase, propanol-preferring: ACPOL_1939, ACPOL_5223.
